A KEGG organism pathway
Organism: Treponema sp. OMZ 803 (Prokaryotes > Bacteria > Spirochaetota > Treponema)
The steps and any description are KEGG's general ones. This genome's genes are matched to them by orthology.
Only part of this genome's gene assignments is listed here.

## Reactions
* O-Phospho-L-homoserine => L-Threonine. O-Phospho-L-homoserine + H2O <=> L-Threonine + Orthophosphate (R01466, EC 4.2.3.1). Catalysed by threonine synthase: ABH09_07425.
* L-Serine => Pyruvate. L-Serine <=> Pyruvate + Ammonia (R00220, EC 4.3.1.17). Catalysed by L-serine dehydratase: sdaAB (ABH09_06825), sdaAA (ABH09_06830).
* 2-Phospho-D-glycerate <=> 3-Phospho-D-glycerate (R01518, EC 5.4.2.11). Catalysed by 2,3-bisphosphoglycerate-dependent phosphoglycerate mutase: gpmA (ABH09_05910), ABH09_08990.

Name of this pathway: Glycine, serine and threonine metabolism - Treponema sp. OMZ 803
KEGG pathway trp00260
Class: Metabolism > Amino acid metabolism
